One subsystem of AGORA2 Bacteroides uniformis dnLKV2, a genome-scale metabolic model of Bacteroides uniformis dnLKV2, version 2.01: 20 reactions and 25 genes.

1. acetate kinase, EC 2.7.2.1
   Acetate + ATP ⇌ Acetyl phosphate + ADP  (cytosol)
   Genes: WP_005834728.1 or C801_RS04325
   MetaNetX MNXR390

2. phosphotransacetylase, EC 2.3.1.8
   Acetyl-CoA + hydrogenphosphate ⇌ Acetyl phosphate + Coenzyme A  (cytosol)
   Genes: pta or C801_RS04320
   MetaNetX MNXR4502

3. (R)-Acetoin racemase
   (R)-Acetoin ⇌ (S)-Acetoin  (cytosol)
   Genes: C801_RS08710 or rpe

4. alcohol dehydrogenase (glycerol), EC 1.1.1.1
   D-Glyceraldehyde + proton + Nicotinamide adenine dinucleotide - reduced ⇌ Glycerol + Nicotinamide adenine dinucleotide  (cytosol)
   Genes: C801_RS13315
   MetaNetX MNXR68334

5. alcohol dehydrogenase (butanol), EC 1.1.1.-
   butanol + Nicotinamide adenine dinucleotide ⇌ Butanal + proton + Nicotinamide adenine dinucleotide - reduced  (cytosol)
   Genes: C801_RS11070 and unknown gene
   MetaNetX MNXR15352

6. D-Lactate dehydrogenase irreversible, EC 1.1.2.4, 1.1.2.5
   2 Ferricytochrome c + D-lactate → 2 Ferrocytochrome C + 2 proton + Pyruvate  (cytosol)
   Genes: C801_RS18125
   MetaNetX MNXR68632

7. 2-Hydroxyethylenedicarboxylate carboxy-lyase (pyruvate-forming)
   Carbon dioxide + Pyruvate ⇌ enol-Oxaloacetate + proton  (cytosol)
   Genes: WP_016273364.1

8. 2-Hydroxyethylenedicarboxylate hydro-lyase
   enol-Oxaloacetate ⇌ Acetylenedicarboxylate + Water  (cytosol)
   Genes: WP_016273660.1

9. acetylenedicarboxylate carboxy-lyase (pyruvate-forming)
   Acetylenedicarboxylate + Water + proton ⇌ Carbon dioxide + Pyruvate  (cytosol)
   Genes: WP_016273660.1

10. D-Lactate Dehydrogenase, EC 1.1.1.28
   D-lactate + Nicotinamide adenine dinucleotide ⇌ proton + Nicotinamide adenine dinucleotide - reduced + Pyruvate  (cytosol)
   Genes: C801_RS18125 or C801_RS18125
   Rhea 16372; KEGG R00704; MetaNetX MNXR101037

11. pyruvate formate lyase, EC 2.3.1.54
   Coenzyme A + Pyruvate → Acetyl-CoA + Formate  (cytosol)
   Genes: C801_RS06080 or C801_RS06085
   MetaNetX MNXR4175

12. Acetyl-CoA:carbon-dioxide ligase (ADP-forming), EC 6.4.1.2
   Acetyl-CoA + Carboxybiotin-carboxyl-carrier protein → Holocarboxylase (biotin covalent bound to Lys residue of apoC) + Malonyl-CoA  (cytosol)
   Genes: C801_RS13040 and C801_RS13040
   MetaNetX MNXR48676

13. Pyruvate-flavodoxin oxidoreductase (EC 1.2.7.-), EC 1.2.7.1
   Acetyl-CoA + Carbon dioxide + Reduced ferredoxin ⇌ Coenzyme A + Oxidized ferredoxin + proton + Pyruvate  (cytosol)
   Genes: C801_RS09640
   MetaNetX MNXR84837

14. S lactate acetaldehyde lyase formate forming
   L-lactate → Acetaldehyde + Formate  (cytosol)
   Genes: C801_RS01675

15. Lactaldehyde reductase (glycolaldehyde)
   glycolaldehyde + proton + Nicotinamide adenine dinucleotide - reduced ⇌ 1,2-Ethanediol + Nicotinamide adenine dinucleotide  (cytosol)
   Genes: C801_RS16190 or WP_034523039.1
   MetaNetX MNXR14888

16. D-lactate dehydrogenase, EC 1.1.2.4
   D-lactate + Ubiquinone-8 → Pyruvate + Ubiquinol-8  (cytosol)
   Genes: C801_RS18125
   MetaNetX MNXR69308

17. Malic Enzyme (NADP), EC 1.1.1.40
   L-malate + Nicotinamide adenine dinucleotide phosphate → Carbon dioxide + Nicotinamide adenine dinucleotide phosphate - reduced + Pyruvate  (cytosol)
   Genes: C801_RS07655
   Rhea 18256; KEGG R00216; MetaNetX MNXR101443

18. Methylglyoxal Synthase, EC 4.2.3.3
   Dihydroxyacetone phosphate → methylglyoxal + hydrogenphosphate  (cytosol)
   Genes: WP_016273033.1 or C801_RS08430
   Rhea 17940; KEGG R01016; MetaNetX MNXR101551

19. Lactoylglutathione Lyase, EC 4.4.1.5
   Reduced glutathione + methylglyoxal → (R)-S-lactoylglutathionate(1-)  (cytosol)
   Genes: WP_005832456.1 or C801_RS18105 or WP_016272923.1
   Rhea 19072; KEGG R02530; MetaNetX MNXR100355

20. phosphoenolpyruvate carboxylase, EC 4.1.1.31
   Carbon dioxide + Water + Phosphoenolpyruvate → proton + Oxaloacetate + hydrogenphosphate  (cytosol)
   Genes: C801_RS12585

Subsystem: Pyruvate metabolism